One subsystem of 1549812.0 (lanl/friendlyNets), a genome-scale metabolic model of Massilia sp. BSC265: 3 reactions and 5 genes.
The model file names no subsystems; reactions are grouped by the subsystem or pathway that their identifiers have in BiGG, VMH, KEGG or MetaCyc, so a group may be only a fragment of its pathway.

1. (S)-3-Hydroxybutanoyl-CoA:NADP+ oxidoreductase, EC 1.1.1.157
   NADP + (S)-3-Hydroxybutyryl-CoA <=> NADPH + Acetoacetyl-CoA + H+  (cytosol)
   Genes: KFI05917.1

2. 4-Carboxymethylbut-3-en-4-olide enol-lactonohydrolase, EC 3.1.1.24
   3-oxoadipate-enol-lactone + H2O => H+ + 3-Oxoadipate  (cytosol)
   Genes: KFI07554.1 or KFI07874.1

3. Succinyl-CoA:3-oxoadipate CoA-transferase, EC 2.8.3.6
   3-Oxoadipate + 5 H+ + Succinyl-CoA <=> 3-Oxoadipyl-CoA + Succinate  (cytosol)
   Genes: KFI08196.1 or KFI08197.1

Genes: KFI05917.1, KFI08196.1, KFI08197.1, KFI07554.1, KFI07874.1

Subsystem: Benzoate degradation